Gut microbiome atlas model msp_1351: Tryptophan metabolism
Organism: Clostridium celatum (metagenomic species pangenome msp_1351)
9 reactions.
The model file names no subsystems; reactions are grouped by the subsystem or pathway that their identifiers have in BiGG, VMH, KEGG or MetaCyc, so a group may be only a fragment of its pathway.

- H2O + Formylanthranilate <-> Formate + H+ + Anthranilate in the cytosol. N-Formylanthranilate amidohydrolase (EC 3.5.1.9), no gene assigned.
- H2O + N-Formylkynurenine <-> Formate + H+ + L-Kynurenine in the cytosol. N-Formyl-L-kynurenine amidohydrolase (EC 3.5.1.9), no gene assigned.
- H2O + 5-Hydroxy-N-formylkynurenine <-> Formate + H+ + 5-Hydroxykynurenine in the cytosol. Aryl-formylamine amidohydrolase (EC 3.5.1.9), no gene assigned.
- H+ + Indolepyruvate -> CO2 + Indoleacetaldehyde in the cytosol. Indol-3-yl-pyruvate carboxy-lyase (EC 4.1.1.43, 4.1.1.74, 4.1.1.28), no gene assigned.
- H2O + NAD + Indoleacetaldehyde -> NADH + 2 H+ + Indoleacetate in the cytosol. Indole-3-acetaldehyde:NAD+ oxidoreductase (EC 1.2.1.3), no gene assigned.
- 2 H2O + 3-Indoleacetonitrile <-> NH3 + Indoleacetate in the cytosol. 3-Indoleacetonitrile aminohydrolase (EC 3.5.5.1), no gene assigned.
- H2O + Indole-3-acetamide -> NH3 + Indoleacetate in the cytosol. Indole-3-acetamide amidohydrolase (EC 3.5.1.4), no gene assigned.
- H2O + NAD + 5-Hydroxyindoleacetaldehyde -> NADH + 2 H+ + 5-Hydroxyindoleacetate in the cytosol. 5-Hydroxyindoleacetaldehyde:NAD+ oxidoreductase (EC 1.2.1.3), no gene assigned.
- 4 O2 + 2 3-Hydroxyanthranilate -> 2 H2O2 + 2 O2- + Cinnavalininate in the cytosol. Hydorogen-peroxide:hydrogen-peroxide oxidoreductase (EC 1.11.1.6), no gene assigned.